One subsystem of Filifactor alocis ATCC 35896 (cgj-tang/MAMBO_MCMC_run), a genome-scale metabolic model of Filifactor alocis ATCC 35896: 61 reactions and 20 genes.
The model file names no subsystems; reactions are grouped by the subsystem or pathway that their identifiers have in BiGG, VMH, KEGG or MetaCyc, so a group may be only a fragment of its pathway.

1. 3-hydroxyacyl-[acyl-carrier-protein] dehydratase (n-C12:1), EC 4.2.1.59
   (R)-3-hydroxy-cis-dodec-5-enoyl-[acyl-carrier protein] => H2O + trans-3-cis-5-dodecenoyl-[acyl-carrier protein]  (cytosol)

2. enoyl-[acyl-carrier-protein] reductase (NADH) (n-C12:1), EC 1.3.1.9
   H+ + NADH + trans-3-cis-5-dodecenoyl-[acyl-carrier protein] => cis-dodec-5-enoyl-[acyl-carrier protein] (n-C12:1) + NAD+  (cytosol)

3. 3-oxoacyl-[acyl-carrier-protein] synthase (n-C14:1), EC 2.3.1.41
   cis-dodec-5-enoyl-[acyl-carrier protein] (n-C12:1) + H+ + Malonyl-[acyl-carrier protein] => 3-oxo-cis-myristol-7-eoyl-[acyl-carrier protein] + acyl carrier protein + CO2  (cytosol)

4. acyl-[acyl-carrier-protein] synthetase  (n-C18:0), EC 6.2.1.20
   acyl carrier protein + ATP + octadecanoate (n-C18:0) => AMP + Octadecanoyl-ACP (n-C18:0ACP) + Diphosphate  (cytosol)

5. acyl-[acyl-carrier-protein] synthetase  (n-C12:0), EC 6.2.1.20
   acyl carrier protein + ATP + laurate => AMP + Dodecanoyl-ACP (n-C12:0ACP) + Diphosphate  (cytosol)

6. 3-oxoacyl-[acyl-carrier-protein] synthase (n-C14:0), EC 2.3.1.41
   Dodecanoyl-ACP (n-C12:0ACP) + H+ + Malonyl-[acyl-carrier protein] => 3-Oxotetradecanoyl-[acyl-carrier protein] + acyl carrier protein + CO2  (cytosol)
   Genes: g.26890.CDS.1600 [g8] and g.26890.CDS.1811 [g9]

7. 3-oxoacyl-[acyl-carrier-protein] reductase (n-C14:0), EC 1.1.1.100
   3-Oxotetradecanoyl-[acyl-carrier protein] + H+ + NADPH <=> (R)-3-Hydroxytetradecanoyl-[acyl-carrier protein] + NADP+  (cytosol)
   Genes: g.26890.CDS.975 [g7] or g.26890.CDS.1310 [g6] or g.26890.CDS.1193 [g5]

8. 3-hydroxyacyl-[acyl-carrier-protein] dehydratase (n-C14:0), EC 4.2.1.59
   (R)-3-Hydroxytetradecanoyl-[acyl-carrier protein] => H2O + trans-Tetradec-2-enoyl-[acyl-carrier protein]  (cytosol)

9. enoyl-[acyl-carrier-protein] reductase (NADH) (n-C14:0), EC 1.3.1.9
   H+ + NADH + trans-Tetradec-2-enoyl-[acyl-carrier protein] => Myristoyl-ACP (n-C14:0ACP) + NAD+  (cytosol)

10. 3-oxoacyl-[acyl-carrier-protein] synthase (n-C16:0), EC 2.3.1.41
   H+ + Malonyl-[acyl-carrier protein] + Myristoyl-ACP (n-C14:0ACP) => 3-Oxohexadecanoyl-[acyl-carrier protein] + acyl carrier protein + CO2  (cytosol)
   Genes: g.26890.CDS.1600 [g8] and g.26890.CDS.1811 [g9]

11. 3-oxoacyl-[acyl-carrier-protein] reductase (n-C16:0), EC 1.1.1.100
   3-Oxohexadecanoyl-[acyl-carrier protein] + H+ + NADPH <=> R-3-hydroxypalmitoyl-[acyl-carrier protein] + NADP+  (cytosol)
   Genes: g.26890.CDS.1310 [g6] or g.26890.CDS.975 [g7] or g.26890.CDS.1193 [g5]

12. 3-hydroxyacyl-[acyl-carrier-protein] dehydratase (n-C16:0), EC 4.2.1.59
   R-3-hydroxypalmitoyl-[acyl-carrier protein] => H2O + trans-Hexadec-2-enoyl-[acyl-carrier protein]  (cytosol)

13. enoyl-[acyl-carrier-protein] reductase (NADH) (n-C16:0), EC 1.3.1.9
   H+ + NADH + trans-Hexadec-2-enoyl-[acyl-carrier protein] => NAD+ + Palmitoyl-ACP (n-C16:0ACP)  (cytosol)

14. 3-oxoacyl-[acyl-carrier-protein] synthase (n-C18:0), EC 2.3.1.41
   H+ + Malonyl-[acyl-carrier protein] + Palmitoyl-ACP (n-C16:0ACP) => 3-Oxooctadecanoyl-[acyl-carrier protein] + acyl carrier protein + CO2  (cytosol)
   Genes: g.26890.CDS.1811 [g9] and g.26890.CDS.1600 [g8]

15. 3-oxoacyl-[acyl-carrier-protein] reductase (n-C18:0), EC 1.1.1.100
   3-Oxooctadecanoyl-[acyl-carrier protein] + H+ + NADPH <=> (R)-3-Hydroxyoctadecanoyl-[acyl-carrier protein] + NADP+  (cytosol)
   Genes: g.26890.CDS.1193 [g5] or g.26890.CDS.975 [g7] or g.26890.CDS.1310 [g6]

16. 3-hydroxyacyl-[acyl-carrier-protein] dehydratase (n-C18:0), EC 4.2.1.59
   (R)-3-Hydroxyoctadecanoyl-[acyl-carrier protein] => H2O + trans-octadec-2-enoyl-[acyl-carrier protein]  (cytosol)

17. enoyl-[acyl-carrier-protein] reductase (NADH) (n-C18:0), EC 1.3.1.9
   H+ + NADH + trans-octadec-2-enoyl-[acyl-carrier protein] => NAD+ + Octadecanoyl-ACP (n-C18:0ACP)  (cytosol)

18. 3-hydroxyacyl-[acyl-carrier-protein] dehydratase (n-C14:1), EC 4.2.1.59
   (R)-3-hydroxy-cis-myristol-7-eoyl-[acyl-carrier protein] => H2O + trans-3-cis-7-myristoleoyl-[acyl-carrier protein]  (cytosol)

19. enoyl-[acyl-carrier-protein] reductase (NADH) (n-C14:1), EC 1.3.1.9
   H+ + NADH + trans-3-cis-7-myristoleoyl-[acyl-carrier protein] => NAD+ + cis-tetradec-7-enoyl-[acyl-carrier protein] (n-C14:1)  (cytosol)

20. 3-oxoacyl-[acyl-carrier-protein] synthase (n-C16:1), EC 2.3.1.41
   H+ + Malonyl-[acyl-carrier protein] + cis-tetradec-7-enoyl-[acyl-carrier protein] (n-C14:1) => 3-oxo-cis-palm-9-eoyl-[acyl-carrier protein] + acyl carrier protein + CO2  (cytosol)

21. 3-hydroxyacyl-[acyl-carrier-protein] dehydratase (n-C16:1), EC 4.2.1.59
   (R)-3-hydroxy-cis-palm-9-eoyl-[acyl-carrier protein] => H2O + trans-3-cis-9-palmitoleoyl-[acyl-carrier protein]  (cytosol)

22. enoyl-[acyl-carrier-protein] reductase (NADH) (n-C16:1), EC 1.3.1.9
   H+ + NADH + trans-3-cis-9-palmitoleoyl-[acyl-carrier protein] => cis-hexadec-9-enoyl-[acyl-carrier protein] (n-C16:1) + NAD+  (cytosol)

23. 3-oxoacyl-[acyl-carrier-protein] synthase (n-C18:1), EC 2.3.1.41
   H+ + cis-hexadec-9-enoyl-[acyl-carrier protein] (n-C16:1) + Malonyl-[acyl-carrier protein] => 3-oxo-cis-vacc-11-enoyl-[acyl-carrier protein] + acyl carrier protein + CO2  (cytosol)

24. 3-hydroxyacyl-[acyl-carrier-protein] dehydratase (n-C18:1), EC 4.2.1.59
   (R)-3-hydroxy-cis-vacc-11-enoyl-[acyl-carrier protein] => H2O + trans-3-cis-11-vacceoyl-[acyl-carrier protein]  (cytosol)

25. enoyl-[acyl-carrier-protein] reductase (NADH) (n-C18:1), EC 1.3.1.9
   H+ + NADH + trans-3-cis-11-vacceoyl-[acyl-carrier protein] => NAD+ + cis-octadec-11-enoyl-[acyl-carrier protein] (n-C18:1)  (cytosol)

26. 3-oxoacyl-[acyl-carrier-protein] reductase (n-C4:0), EC 1.1.1.100
   Acetoacetyl-ACP + H+ + NADPH <=> (3R)-3-Hydroxyacyl-[acyl-carrier protein] + NADP+  (cytosol)
   Genes: g.26890.CDS.975 [g7] or g.26890.CDS.1310 [g6] or g.26890.CDS.1193 [g5]

27. 3-hydroxyacyl-[acyl-carrier-protein] dehydratase (n-C4:0), EC 4.2.1.59
   (3R)-3-Hydroxyacyl-[acyl-carrier protein] => But-2-enoyl-[acyl-carrier protein] + H2O  (cytosol)

28. enoyl-[acyl-carrier-protein] reductase (NADH) (n-C4:0), EC 1.3.1.9
   But-2-enoyl-[acyl-carrier protein] + H+ + NADH => Butyryl-ACP (n-C4:0ACP) + NAD+  (cytosol)

29. 3-oxoacyl-[acyl-carrier-protein] synthase (n-C6:0), EC 2.3.1.41
   Butyryl-ACP (n-C4:0ACP) + H+ + Malonyl-[acyl-carrier protein] => 3-Oxohexanoyl-[acyl-carrier protein] + acyl carrier protein + CO2  (cytosol)
   Genes: g.26890.CDS.1600 [g8] and g.26890.CDS.1811 [g9]

30. 3-oxoacyl-[acyl-carrier-protein] reductase (n-C6:0), EC 1.1.1.100
   3-Oxohexanoyl-[acyl-carrier protein] + H+ + NADPH <=> (R)-3-Hydroxyhexanoyl-[acyl-carrier protein] + NADP+  (cytosol)
   Genes: g.26890.CDS.1193 [g5] or g.26890.CDS.1310 [g6] or g.26890.CDS.975 [g7]

31. 3-hydroxyacyl-[acyl-carrier-protein] dehydratase (n-C6:0), EC 4.2.1.59
   (R)-3-Hydroxyhexanoyl-[acyl-carrier protein] => H2O + trans-Hex-2-enoyl-[acyl-carrier protein]  (cytosol)

32. enoyl-[acyl-carrier-protein] reductase (NADH) (n-C6:0), EC 1.3.1.9
   H+ + NADH + trans-Hex-2-enoyl-[acyl-carrier protein] => Hexanoyl-ACP (n-C6:0ACP) + NAD+  (cytosol)

33. 3-oxoacyl-[acyl-carrier-protein] synthase (n-C8:0), EC 2.3.1.41
   H+ + Hexanoyl-ACP (n-C6:0ACP) + Malonyl-[acyl-carrier protein] => 3-Oxooctanoyl-[acyl-carrier protein] + acyl carrier protein + CO2  (cytosol)
   Genes: g.26890.CDS.1811 [g9] and g.26890.CDS.1600 [g8]

34. 3-oxoacyl-[acyl-carrier-protein] reductase (n-C8:0), EC 1.1.1.100
   3-Oxooctanoyl-[acyl-carrier protein] + H+ + NADPH <=> (R)-3-Hydroxyoctanoyl-[acyl-carrier protein] + NADP+  (cytosol)
   Genes: g.26890.CDS.1193 [g5] or g.26890.CDS.1310 [g6] or g.26890.CDS.975 [g7]

35. 3-hydroxyacyl-[acyl-carrier-protein] dehydratase (n-C8:0), EC 4.2.1.59
   (R)-3-Hydroxyoctanoyl-[acyl-carrier protein] => H2O + trans-Oct-2-enoyl-[acyl-carrier protein]  (cytosol)

36. enoyl-[acyl-carrier-protein] reductase (NADH) (n-C8:0), EC 1.3.1.9
   H+ + NADH + trans-Oct-2-enoyl-[acyl-carrier protein] => NAD+ + Octanoyl-ACP (n-C8:0ACP)  (cytosol)

37. 3-oxoacyl-[acyl-carrier-protein] synthase (n-C10:0), EC 2.3.1.41
   H+ + Malonyl-[acyl-carrier protein] + Octanoyl-ACP (n-C8:0ACP) => 3-Oxodecanoyl-[acyl-carrier protein] + acyl carrier protein + CO2  (cytosol)
   Genes: g.26890.CDS.1600 [g8] and g.26890.CDS.1811 [g9]

38. 3-oxoacyl-[acyl-carrier-protein] reductase (n-C10:0), EC 1.1.1.100
   3-Oxodecanoyl-[acyl-carrier protein] + H+ + NADPH <=> (R)-3-Hydroxydecanoyl-[acyl-carrier protein] + NADP+  (cytosol)
   Genes: g.26890.CDS.1193 [g5] or g.26890.CDS.1310 [g6] or g.26890.CDS.975 [g7]

39. 3-hydroxyacyl-[acyl-carrier-protein] dehydratase (n-C10:0), EC 4.2.1.59
   (R)-3-Hydroxydecanoyl-[acyl-carrier protein] => H2O + trans-Dec-2-enoyl-[acyl-carrier protein]  (cytosol)

40. enoyl-[acyl-carrier-protein] reductase (NADH) (n-C10:0), EC 1.3.1.9
   H+ + NADH + trans-Dec-2-enoyl-[acyl-carrier protein] => Decanoyl-ACP (n-C10:0ACP) + NAD+  (cytosol)

41. 3-oxoacyl-[acyl-carrier-protein] synthase (n-C12:0), EC 2.3.1.41
   Decanoyl-ACP (n-C10:0ACP) + H+ + Malonyl-[acyl-carrier protein] => 3-Oxododecanoyl-[acyl-carrier protein] + acyl carrier protein + CO2  (cytosol)
   Genes: g.26890.CDS.1811 [g9] and g.26890.CDS.1600 [g8]

42. 3-oxoacyl-[acyl-carrier-protein] reductase (n-C12:0), EC 1.1.1.100
   3-Oxododecanoyl-[acyl-carrier protein] + H+ + NADPH <=> (R)-3-Hydroxydodecanoyl-[acyl-carrier protein] + NADP+  (cytosol)
   Genes: g.26890.CDS.1310 [g6] or g.26890.CDS.975 [g7] or g.26890.CDS.1193 [g5]

43. 3-hydroxyacyl-[acyl-carrier-protein] dehydratase (n-C12:0), EC 4.2.1.59
   (R)-3-Hydroxydodecanoyl-[acyl-carrier protein] => H2O + trans-Dodec-2-enoyl-[acyl-carrier protein]  (cytosol)

44. enoyl-[acyl-carrier-protein] reductase (NADH) (n-C12:0), EC 1.3.1.9
   H+ + NADH + trans-Dodec-2-enoyl-[acyl-carrier protein] => Dodecanoyl-ACP (n-C12:0ACP) + NAD+  (cytosol)

45. 3-oxoacyl-[acyl-carrier-protein] synthase (n-C12:1), EC 2.3.1.41
   cis-dec-3-enoyl-[acyl-carrier protein] (n-C10:1) + H+ + Malonyl-[acyl-carrier protein] => 3-oxo-cis-dodec-5-enoyl-[acyl-carrier protein] + acyl carrier protein + CO2  (cytosol)

46. glucosamine-1-phosphate N-acetyltransferase, EC 2.3.1.157
   Acetyl-CoA + D-Glucosamine 1-phosphate => N-Acetyl-D-glucosamine 1-phosphate + CoA + H+  (cytosol)
   Genes: 546269.3.peg.150 [g171]

47. UDP-N-acetylglucosamine diphosphorylase, EC 2.7.7.23
   N-Acetyl-D-glucosamine 1-phosphate + H+ + UTP => Diphosphate + UDP-N-acetyl-alpha-D-glucosamine(2-)  (cytosol)
   Genes: 546269.3.peg.150 [g171]

48. UDP-N-acetylglucosamine:undecaprenylphosphate N-acetylglucosamine -1-phosphate transferase, EC 2.7.8.33
   UDP-N-acetyl-alpha-D-glucosamine(2-) + Undecaprenyl phosphate => UMP + Undecaprenyl diphospho N-acetyl-glucosamine  (cytosol)
   Genes: g.26890.CDS.1714 [g20]

49. UDP-N-acetylglucosamine 2-epimerase, EC 5.1.3.14
   UDP-N-acetyl-alpha-D-glucosamine(2-) <=> UDP-N-acetyl-D-mannosamine  (cytosol)
   Genes: g.26890.CDS.236 [g315]

50. UDP-N-acetylglucosamine-N-acetylmuramyl-(pentapeptide)pyrophosphoryl-undecaprenol N-acetylglucosamine transferase, EC 2.4.1.227
   UDP-N-acetyl-alpha-D-glucosamine(2-) + Undecaprenyl-diphospho-N-acetylmuramoyl-L-alanyl-D-glutamyl-meso-2,6-diaminopimeloyl-D-alanyl-D-alanine => H+ + Undecaprenyl-diphospho-N-acetylmuramoyl-(N-acetylglucosamine)-L-ala-D-glu-meso-2,6-diaminopimeloyl-D-ala-D-ala + UDP  (cytosol)
   Genes: g.26890.CDS.210 [g317]

51. glutamine-fructose-6-phosphate transaminase, EC 2.6.1.16
   D-Fructose 6-phosphate + L-glutamine => D-Glucosamine 6-phosphate + L-glutamate(1-)  (cytosol)
   Genes: 546269.3.peg.1318 [g180]

52. phosphoglucosamine mutase, EC 5.4.2.10
   D-Glucosamine 1-phosphate <=> D-Glucosamine 6-phosphate  (cytosol)
   Genes: 546269.3.peg.1117 [g265]

53. glutamate racemase, EC 5.1.1.3
   D-Glutamate <=> L-glutamate(1-)  (cytosol)
   Genes: 546269.3.peg.803 [g189]

54. dTDPglucose 4,6-dehydratase, EC 4.2.1.46
   dTDP-glucose(2-) => dTDP-4-dehydro-6-deoxy-alpha-D-glucose(2-) + H2O  (cytosol)
   Genes: g.26890.CDS.1689 [g177]

55. UDP-N-acetylenolpyruvoylglucosamine reductase, EC 1.1.1.158
   H+ + NADPH + UDP-N-acetyl-3-O-(1-carboxyvinyl)-D-glucosamine => NADP+ + UDP-N-acetylmuramate  (cytosol)
   Genes: g.26890.CDS.1787 [g320]

56. UDP-N-acetylmuramoyl-L-alanine synthetase, EC 6.3.2.8
   L-alanine + ATP + UDP-N-acetylmuramate => ADP + H+ + phosphate + UDP-N-acetylmuramoyl-L-alanine  (cytosol)
   Genes: g.26890.CDS.1261 [g319]

57. UDP-N-acetylmuramoyl-L-alanyl-D-glutamate synthetase, EC 6.3.2.9
   ATP + D-Glutamate + UDP-N-acetylmuramoyl-L-alanine => ADP + H+ + phosphate + UDP-N-acetylmuramoyl-L-alanyl-D-glutamate  (cytosol)
   Genes: g.26890.CDS.821 [g318]

58. UDP-N-acetylmuramoyl-L-alanyl-D-glutamyl-meso-2,6-diaminopimelate synthetase, EC 6.3.2.13
   meso-2,6-Diaminoheptanedioate + ATP + UDP-N-acetylmuramoyl-L-alanyl-D-glutamate => ADP + H+ + phosphate + UDP-N-acetylmuramoyl-L-alanyl-D-gamma-glutamyl-meso-2,6-diaminopimelate  (cytosol)
   Genes: g.26890.CDS.1385 [g313]

59. UDP-N-acetylmuramoyl-L-alanyl-D-glutamyl-meso-2,6-diaminopimeloyl-D-alanyl-D-alanine synthetase, EC 6.3.2.15
   D-Alanyl-D-alanine + ATP + UDP-N-acetylmuramoyl-L-alanyl-D-gamma-glutamyl-meso-2,6-diaminopimelate => ADP + H+ + phosphate + UDP-N-acetylmuramoyl-L-alanyl-D-glutamyl-meso-2,6-diaminopimeloyl-D-alanyl-D-alanine  (cytosol)
   Genes: Unknown [g4]

60. phospho-N-acetylmuramoyl-pentapeptide-transferase (meso-2,6-diaminopimelate), EC 2.7.8.13
   Undecaprenyl phosphate + UDP-N-acetylmuramoyl-L-alanyl-D-glutamyl-meso-2,6-diaminopimeloyl-D-alanyl-D-alanine => Undecaprenyl-diphospho-N-acetylmuramoyl-L-alanyl-D-glutamyl-meso-2,6-diaminopimeloyl-D-alanyl-D-alanine + UMP  (cytosol)
   Genes: g.26890.CDS.166 [g96]

61. undecaprenyl-diphosphatase, EC 3.6.1.27
   H2O + Undecaprenyl diphosphate => H+ + phosphate + Undecaprenyl phosphate  (cytosol)
   Genes: g.26890.CDS.11 [g146]

Subsystem: Cell Envelope Biosynthesis